One subsystem of AGORA2 Streptococcus pneumoniae GA04672, a genome-scale metabolic model of Streptococcus pneumoniae GA04672, version 2.01: 18 reactions and 1 gene.

- chorismate => 4-hydroxybenzoate + Pyruvate in the cytosol. Chorismate pyruvate lyase (EC 4.1.3.40), no gene assigned.
- 4-hydroxybenzoate + all-trans-Octaprenyl diphosphate => 3-Octaprenyl-4-hydroxybenzoate + Diphosphate in the cytosol. Hydroxybenzoate octaprenyltransferase (EC 2.5.1.39), no gene assigned.
- 3-Octaprenyl-4-hydroxybenzoate + proton => 2-Octaprenylphenol + Carbon dioxide in the cytosol. Octaprenyl-hydroxybenzoate decarboxylase (EC 4.1.1.-), no gene assigned.
- 2-Octaprenylphenol + 2 ATP + 3 Water + Nicotinamide adenine dinucleotide => 2-Octaprenyl-6-hydroxyphenol + 2 ADP + 3 proton + Nicotinamide adenine dinucleotide - reduced + 2 hydrogenphosphate in the cytosol. 2-Octaprenylphenol hydroxylase (anaerobic), no gene assigned.
- 2-Octaprenyl-6-hydroxyphenol + S-Adenosyl-L-methionine => 2-Octaprenyl-6-methoxyphenol + S-Adenosyl-L-homocysteine + proton in the cytosol. 2-octaprenyl-6-hydroxyphenol methylase (EC 2.1.1.222, 2.1.1.64), no gene assigned.
- 2-Octaprenyl-6-methoxyphenol + 2 ATP + 3 Water + Nicotinamide adenine dinucleotide => 2-Octaprenyl-6-methoxy-1,4-benzoquinol + 2 ADP + 3 proton + Nicotinamide adenine dinucleotide - reduced + 2 hydrogenphosphate in the cytosol. 2-octaprenyl-6-methoxyphenol hydroxylase (anaerobic) (EC 1.14.13.-), no gene assigned.
- 2-Octaprenyl-6-methoxy-1,4-benzoquinol + S-Adenosyl-L-methionine => 2-Octaprenyl-3-methyl-6-methoxy- 1,4-benzoquinol + S-Adenosyl-L-homocysteine + proton in the cytosol. 2-Octaprenyl-6-methoxy-benzoquinol methylase (EC 2.1.1.201), no gene assigned.
- 2-Octaprenyl-3-methyl-6-methoxy- 1,4-benzoquinol + 2 ATP + 3 Water + Nicotinamide adenine dinucleotide => 2-Octaprenyl-3-methyl-5-hydroxy-6-methoxy-1,4-benzoquinol + 2 ADP + 3 proton + Nicotinamide adenine dinucleotide - reduced + 2 hydrogenphosphate in the cytosol. 2-Octaprenyl-3-methyl-6-methoxy-1,4-benzoquinol hydroxylase (anaerobic) (EC 1.14.13.-), no gene assigned.
- 2-Octaprenyl-3-methyl-5-hydroxy-6-methoxy-1,4-benzoquinol + S-Adenosyl-L-methionine => S-Adenosyl-L-homocysteine + proton + Ubiquinol-8 in the cytosol. 3-Dimethylubiquinonol 3-methyltransferase (EC 2.1.1.64), no gene assigned.
- S-Adenosyl-L-homocysteine + proton + Menaquinone 7 => 2-Demethylmenaquinone 7 + S-Adenosyl-L-methionine in the cytosol. S-adenosylmethione:2-demthylmenaquinone methyltransferase (menaquinone 7), reversed (EC 2.1.1.163), no gene assigned.
- 2-Demethylmenaquinone 7 + Carbon dioxide + Nicotinamide adenine dinucleotide - reduced + Diphosphate => 1,4-Dihydroxy-2-naphthoate + all-trans-Heptaprenyl diphosphate + Nicotinamide adenine dinucleotide in the cytosol. 1,4-dihydroxy-2-naphthoate polyprenyltransferase (EC 2.5.1.74), no gene assigned.
- 1,4-Dihydroxy-2-naphthoate + proton + all-trans-Octaprenyl diphosphate => 2-Demethylmenaquinol 8 + Carbon dioxide + Diphosphate in the cytosol. 1,4-dihydroxy-2-naphthoate octaprenyltransferase (EC 2.5.1.74), no gene assigned.
- 2-Demethylmenaquinone 8 + S-Adenosyl-L-methionine <=> S-Adenosyl-L-homocysteine + proton + Menaquinone 8 in the cytosol. S-adenosylmethione:2-demthylmenaquinone methyltransferase (menaquinone 8), encoded by 1069627.3.1566.peg.
- 2-Oxoglutarate + proton + Isochorismate <=> 2-Succinyl-6-hydroxy-2,4-cyclohexadiene-1-carboxylate + Carbon dioxide + Pyruvate in the cytosol. 2 succinyl 6 hydroxy 2 4 cyclohexadiene 1 carboxylate synthase (EC 4.2.99.20, 2.2.1.9), no gene assigned.
- 2-Succinyl-6-hydroxy-2,4-cyclohexadiene-1-carboxylate => Water + o-Succinylbenzoate in the cytosol. O-succinylbenzoate-CoA synthase (EC 4.2.1.-), no gene assigned.
- ATP + Coenzyme A + o-Succinylbenzoate => AMP + Diphosphate + O-Succinylbenzoyl-CoA in the cytosol. o-succinylbenzoate-CoA ligase (EC 6.2.1.26), no gene assigned.
- O-Succinylbenzoyl-CoA => Coenzyme A + 1,4-Dihydroxy-2-naphthoate in the cytosol. naphthoate synthase (EC 4.1.3.36), no gene assigned.
- chorismate <=> Isochorismate in the cytosol. isochorismate synthase (EC 5.4.99.6), no gene assigned.

Subsystem: Ubiquinone and other terpenoid-quinone biosynthesis